Cholesterol metabolism in Escherichia coli O157 H7 str EC4191
Subsystem of AGORA2 Escherichia coli O157 H7 str EC4191, a genome-scale metabolic model of Escherichia coli O157 H7 str EC4191, version 2.01. It holds 4 reactions and 3 genes.

1. Dimethylallyltranstransferase (DMATT), EC 2.5.1.1
   Dimethylallyl diphosphate + Isopentenyl diphosphate => Geranyl diphosphate + Diphosphate  (cytosol)
   Genes: EC4191_RS0108260 and EC4191_RS0104890 and unknown genes

2. Geranyltranstransferase (GRTT), EC 2.5.1.10
   Geranyl diphosphate + Isopentenyl diphosphate => Farnesyl diphosphate + Diphosphate  (cytosol)
   Genes: unknown gene and EC4191_RS0108260 and EC4191_RS0104890 and unknown gene

3. Farnesyltranstransferase (FRTT), EC 2.5.1.29
   Farnesyl diphosphate + Isopentenyl diphosphate => 2-trans,6-trans,10-trans-geranylgeranyl diphosphate(3-) + Diphosphate  (cytosol)
   Genes: EC4191_RS0104890

4. Farnesyltranstransferase (Trans, Trans, Cis-Geranylgeranyl Diphosphate-Generating) (FT), EC 2.5.1.-
   Farnesyl diphosphate + Isopentenyl diphosphate => Diphosphate + trans,trans,cis-Geranylgeranyl diphosphate  (cytosol)
   Genes: EC4191_RS0111405

Genes: EC4191_RS0108260, EC4191_RS0104890, EC4191_RS0111405